Ubiquinone and other terpenoid-quinone biosynthesis in Aliivibrio salmonicida
Subsystem of Aliivibrio_salmonicida_A_A32_bc76_testmultiplegenomes (TheMEMOLab/SalmonMicrobialGenomeAtlas_SMGA), a genome-scale metabolic model of Aliivibrio salmonicida. It holds 17 reactions and 19 genes.
The model file names no subsystems; reactions are grouped by the subsystem or pathway that their identifiers have in BiGG, VMH, KEGG or MetaCyc, so a group may be only a fragment of its pathway.

1. L tyrosine 2 oxoglutarate aminotransferase, EC 2.6.1.1, 2.6.1.5, 2.6.1.57
   2-Oxoglutarate + L-Tyrosine ⇌ L-Glutamate + 3-(4-Hydroxyphenyl)pyruvate  (cytosol)
   Genes: (Aliivibrio_salmonicida_A_A32_bc76__testmultiplegenomes.RAST.CDS.1612 or Aliivibrio_salmonicida_A_A32_bc76__testmultiplegenomes.RAST.CDS.1136 or Aliivibrio_salmonicida_A_A32_bc76__testmultiplegenomes.RAST.CDS.2317 or Aliivibrio_salmonicida_A_A32_bc76__testmultiplegenomes.RAST.CDS.2888) or Aliivibrio_salmonicida_A_A32_bc76__testmultiplegenomes.RAST.CDS.1780

2. chorismate pyruvate lyase 4 hydroxybenzoate forming, EC 4.1.3.40
   Chorismate → Pyruvate + 4-Hydroxybenzoate  (cytosol)
   Genes: Aliivibrio_salmonicida_A_A32_bc76__testmultiplegenomes.RAST.CDS.2704

3. all trans octaprenyl diphosphate 4 hydroxybenzoate 3 octaprenyltransferase, EC 2.5.1.-, 2.5.1.39
   4-Hydroxybenzoate + All-trans-Octaprenyl diphosphate → H+ + Diphosphate + 3-Octaprenyl-4-hydroxybenzoate  (cytosol)
   Genes: Aliivibrio_salmonicida_A_A32_bc76__testmultiplegenomes.RAST.CDS.2703

4. 3 octaprenyl 4 hydroxybenzoate carboxy lyase, EC 4.1.1.-
   H+ + 3-Octaprenyl-4-hydroxybenzoate → CO2 + 2-Octaprenylphenol  (cytosol)
   Genes: Aliivibrio_salmonicida_A_A32_bc76__testmultiplegenomes.RAST.CDS.50

5. R04987, EC 1.14.13.-
   H+ + O2 + NADPH + 2-Octaprenylphenol → H2O + NADP+ + 2-Octaprenyl-6-hydroxyphenol  (cytosol)
   Genes: Aliivibrio_salmonicida_A_A32_bc76__testmultiplegenomes.RAST.CDS.2372

6. S adenosyl L methionine 3 all trans octaprenylbenzene 1 2 diol 2 O methyltransferase, EC 2.1.1.222
   S-Adenosyl-L-methionine + 2-Octaprenyl-6-hydroxyphenol ⇌ H+ + S-Adenosyl-L-homocysteine + 2-Octaprenyl-6-methoxyphenol  (cytosol)
   Genes: Aliivibrio_salmonicida_A_A32_bc76__testmultiplegenomes.RAST.CDS.1553 or Aliivibrio_salmonicida_A_A32_bc76__testmultiplegenomes.RAST.CDS.1553

7. R04989, EC 1.14.13.-
   O2 + NADPH + 2-Octaprenyl-6-methoxyphenol → H2O + H+ + NADP+ + 2-Octaprenyl-6-methoxy-1,4-benzoquinone  (cytosol)
   Genes: Aliivibrio_salmonicida_A_A32_bc76__testmultiplegenomes.RAST.CDS.2373

8. R_rxn03397, EC 2.1.1.201
   S-Adenosyl-L-methionine + 2-Octaprenyl-6-methoxy-1,4-benzoquinone → H+ + S-Adenosyl-L-homocysteine + 2-Octaprenyl-3-methyl-6-methoxy-1,4-benzoquinone  (cytosol)
   Genes: Aliivibrio_salmonicida_A_A32_bc76__testmultiplegenomes.RAST.CDS.37

9. 2 Octaprenyl 3 methyl 6 methoxy 1 4 benzoquinone NADPH2 oxygen oxidoreductase, EC 1.14.13.-
   H+ + O2 + NADPH + 2-Octaprenyl-3-methyl-6-methoxy-1,4-benzoquinone → H2O + NADP+ + ocmhmxbq  (cytosol)
   Genes: Aliivibrio_salmonicida_A_A32_bc76__testmultiplegenomes.RAST.CDS.770

10. R05614, EC 2.1.1.64
   S-Adenosyl-L-methionine + ocmhmxbq ⇌ H+ + S-Adenosyl-L-homocysteine + Ubiquinone-8  (cytosol)
   Genes: Aliivibrio_salmonicida_A_A32_bc76__testmultiplegenomes.RAST.CDS.1553 or Aliivibrio_salmonicida_A_A32_bc76__testmultiplegenomes.RAST.CDS.1553

11. solanesyl diphosphate 4 hydroxybenzoate nonaprenyltransferase, EC 2.5.1.39
   4-Hydroxybenzoate + atnodp → H+ + Diphosphate + nprnlhb  (cytosol)
   Genes: Aliivibrio_salmonicida_A_A32_bc76__testmultiplegenomes.RAST.CDS.2703

12. chorismate hydroxymutase, EC 5.4.4.2, 5.4.99.6
   Chorismate ⇌ Isochorismate  (cytosol)
   Genes: Aliivibrio_salmonicida_A_A32_bc76__testmultiplegenomes.RAST.CDS.899 or Aliivibrio_salmonicida_A_A32_bc76__testmultiplegenomes.RAST.CDS.899

13. 2 succinyl 5 enolpyruvyl 6 hydroxy 3 cyclohexene 1 carboxylate synthase, EC 2.2.1.9
   H+ + 2-Oxoglutarate + Isochorismate → CO2 + 2s5epchc  (cytosol)
   Genes: Aliivibrio_salmonicida_A_A32_bc76__testmultiplegenomes.RAST.CDS.900

14. 2 succinyl 6 hydroxy 2 4 cyclohexadiene 1 carboxylate synthase, EC 4.2.99.20
   2s5epchc → Pyruvate + 2-Succinyl-6-hydroxy-2,4-cyclohexadiene-1-carboxylate  (cytosol)
   Genes: Aliivibrio_salmonicida_A_A32_bc76__testmultiplegenomes.RAST.CDS.901

15. 1R 6R 6 hydroxy 2 succinylcyclohexa 2 4 diene 1 carboxylate hydrolyase 2 succinylbenzoate forming, EC 4.2.1.113
   2-Succinyl-6-hydroxy-2,4-cyclohexadiene-1-carboxylate → H2O + O-Succinylbenzoate  (cytosol)
   Genes: Aliivibrio_salmonicida_A_A32_bc76__testmultiplegenomes.RAST.CDS.903

16. O Succinylbenzoate CoA ligase AMP forming, EC 6.2.1.26
   ATP + CoA + O-Succinylbenzoate → H+ + Diphosphate + AMP + O-Succinylbenzoyl-CoA  (cytosol)
   Genes: Aliivibrio_salmonicida_A_A32_bc76__testmultiplegenomes.RAST.CDS.904

17. 4 2 carboxyphenyl 4 oxobutanoyl CoA dehydratase cyclizing, EC 4.1.3.36
   H+ + O-Succinylbenzoyl-CoA → H2O + dhnacoa  (cytosol)
   Genes: Aliivibrio_salmonicida_A_A32_bc76__testmultiplegenomes.RAST.CDS.902

Genes: Aliivibrio_salmonicida_A_A32_bc76__testmultiplegenomes.RAST.CDS.1612, Aliivibrio_salmonicida_A_A32_bc76__testmultiplegenomes.RAST.CDS.1136, Aliivibrio_salmonicida_A_A32_bc76__testmultiplegenomes.RAST.CDS.2317, Aliivibrio_salmonicida_A_A32_bc76__testmultiplegenomes.RAST.CDS.2888, Aliivibrio_salmonicida_A_A32_bc76__testmultiplegenomes.RAST.CDS.1780, Aliivibrio_salmonicida_A_A32_bc76__testmultiplegenomes.RAST.CDS.2704, Aliivibrio_salmonicida_A_A32_bc76__testmultiplegenomes.RAST.CDS.899, Aliivibrio_salmonicida_A_A32_bc76__testmultiplegenomes.RAST.CDS.904, Aliivibrio_salmonicida_A_A32_bc76__testmultiplegenomes.RAST.CDS.903, Aliivibrio_salmonicida_A_A32_bc76__testmultiplegenomes.RAST.CDS.50, Aliivibrio_salmonicida_A_A32_bc76__testmultiplegenomes.RAST.CDS.2372, Aliivibrio_salmonicida_A_A32_bc76__testmultiplegenomes.RAST.CDS.1553, Aliivibrio_salmonicida_A_A32_bc76__testmultiplegenomes.RAST.CDS.2373, Aliivibrio_salmonicida_A_A32_bc76__testmultiplegenomes.RAST.CDS.37, Aliivibrio_salmonicida_A_A32_bc76__testmultiplegenomes.RAST.CDS.2703, Aliivibrio_salmonicida_A_A32_bc76__testmultiplegenomes.RAST.CDS.770, Aliivibrio_salmonicida_A_A32_bc76__testmultiplegenomes.RAST.CDS.902, Aliivibrio_salmonicida_A_A32_bc76__testmultiplegenomes.RAST.CDS.900, Aliivibrio_salmonicida_A_A32_bc76__testmultiplegenomes.RAST.CDS.901